A KEGG organism pathway
Organism: Agrobacterium tumefaciens Ach5 (Prokaryotes > Bacteria > Alphaproteobacteria > Agrobacterium)
The steps and any description are KEGG's general ones. This genome's genes are matched to them by orthology.

Genes:
* rfe (Ach5_28280): UDP-phosphate alpha N-acetylglucosaminyltransferase [K02851; EC 2.7.8.33, 2.7.8.35]

This pathway is O-Antigen repeat unit biosynthesis - Agrobacterium tumefaciens Ach5.
KEGG pathway atf00542
Class: Metabolism > Glycan biosynthesis and metabolism

O-antigen is a repetitive glycan polymer synthesized as the most variable part in the lipopolysaccharide (LPS) biosynthesis (map00541). Structural diversity of O-antigen repeat units results from genetic diversity as summarized here for completely sequenced Escherichia coli genomes, many of which are for pathogenic strains.
